Pathway: Tryptophan metabolism - Helicobacter pylori PeCan4
KEGG pathway hpc00380
Organism: Helicobacter pylori PeCan4 (Prokaryotes > Bacteria > Campylobacterota > Helicobacter)
Derived from the reference map by orthology, which does not show that the pathway is active here.
Class: Metabolism > Amino acid metabolism

[Reactions]
  3-Hydroxyanthranilate => Cinnavalininate. 2 3-Hydroxyanthranilate + 4 Oxygen <=> Cinnavalininate + 2 Superoxide + 2 Hydrogen peroxide + 2 H+ (R02670, EC 1.11.1.6). Catalysed by catalase: HPPC_02355, HPPC_04420.
  (Indol-3-yl)acetamide => Indole-3-acetate. (Indol-3-yl)acetamide + H2O <=> Indole-3-acetate + Ammonia (R03096, EC 3.5.1.4). Catalysed by amidase: amiE (HPPC_01490).
  Acetoacetyl-CoA => Acetyl-CoA. 2 Acetyl-CoA <=> CoA + Acetoacetyl-CoA (R00238, EC 2.3.1.9). Catalysed by acetyl-CoA C-acetyltransferase: HPPC_03330.
